Phenylpropanoid biosynthesis in Zea mays
Subsystem of all_models_refined (auz107/DS_Lab), a genome-scale metabolic model of Zea mays. It holds 28 reactions and 64 genes.
The model file names no subsystems; reactions are grouped by the subsystem or pathway that their identifiers have in BiGG, VMH, KEGG or MetaCyc, so a group may be only a fragment of its pathway.

1. 4-Hydroxycinnamyl aldehyde:NADP+ oxidoreductase (CoA-hydroxycinnamoylating)
   H+ + NADPH + p-Coumaroyl-CoA -> NADP+ + CoA + 4-Hydroxycinnamyl aldehyde  (cytosol)
   Genes: LOC542107 or LOC100193286 or (LOC542107 and LOC100193286 and LOC100193286) or LOC542107 or LOC542108 or LOC100170246 or LOC100170246 or LOC100170246 or LOC100279587

2. Caffeic aldehyde:NADP+ oxidoreductase (CoA-caffeoylating)
   NADP+ + CoA + Caffeic aldehyde <-> H+ + NADPH + Caffeoyl-CoA  (cytosol)
   Genes: LOC100191348

3. trans-Cinnamate:CoA ligase (AMP-forming)
   ATP + CoA + trans-Cinnamate -> H+ + Diphosphate + AMP + Cinnamoyl-CoA  (cytosol)
   Genes: LOC100382372

4. UDPglucose:sinapate D-glucosyltransferase
   UDP-glucose + Sinapate <-> UDP + 1-O-Sinapoyl-beta-D-glucose  (cytosol)
   Genes: LOC541877

5. 1-O-(4-Hydroxy-3,5-dimethoxycinnamoyl)-beta-D-glucose:choline 1-O-(4-Hydroxy-3,5-dimethoxycinnamoyl)transferase
   Choline + 1-O-Sinapoyl-beta-D-glucose -> D-Glucose + Sinapoylcholine  (cytosol)
   Genes: LOC542549

6. 1-O-Sinapoyl-beta-D-glucose:(S)-malate O-sinapoyltransferase
   (S)-Malate + 1-O-Sinapoyl-beta-D-glucose -> D-Glucose + Sinapoyl malate  (cytosol)
   Genes: LOC100170246 or LOC100170246 or LOC100170246 or LOC100279587

7. phenylacrylic acid decarboxylase
   H+ + 4-Coumarate -> CO2 + 4-Hydroxystyrene  (cytosol)
   Genes: LOC100280306

8. rxn03203
   trans-beta-D-Glucosyl-2-hydroxycinnamate <-> cis-beta-D-Glucosyl-2-hydroxycinnamate  (cytosol)
   Genes: LOC103649047 or LOC103649047 or LOC103649047 or LOC103649047 or LOC103649047

9. beta-D-Glucosyl-2-coumarinate glucohydrolase
   H2O + cis-beta-D-Glucosyl-2-hydroxycinnamate -> D-Glucose + cis-2-Hydroxycinnamate  (cytosol)
   Genes: LOC100281847

10. rxn04438
   Feruloyl-CoA -> 5-Hydroxyferuloyl-CoA  (cytosol)
   Genes: (LOC100501810 or AC209987.4_FG002 or LOC103635008 or LOC100194166 or LOC100194166 or LOC103636404 or LOC103635008 or LOC100384722 or LOC100194166 or LOC100194166 or LOC100194166 or LOC100194166 or LOC100194166 or LOC100194166 or LOC100194166 or LOC100194166 or LOC100194166 or LOC100194166 or LOC100194166 or LOC100194166 or LOC100194166 or LOC100194166 or LOC100194166 or LOC100193331 or LOC100194166 or LOC100281654 or LOC100194166 or LOC100194166 or LOC100194166 or GRMZM2G058925 or LOC100280087 or LOC103635008 or LOC103638801 or LOC103638801 or LOC103632819 or GRMZM2G013357 or GRMZM2G013357 or GRMZM2G013357 or GRMZM2G013357 or GRMZM2G013357 or GRMZM2G013357 or GRMZM2G013357 or GRMZM2G013357 or GRMZM2G013357 or LOC100193602 or LOC100193602 or LOC100272666 or LOC100126887 or LOC100501739 or LOC103635008 or LOC103635008 or LOC100194166 or LOC100194166 or LOC100194166 or LOC100194166 or GRMZM2G013357 or LOC100193331 or LOC103635008 or LOC100273063 or GRMZM2G013357 or LOC100194166 or LOC100273463) or AC205536.3_FG003 or LOC100191305 or LOC103646156 or AC210173.4_FG005 or LOC100384722 or N/A or LOC100193331 or GRMZM2G012966

11. S-adenosyl-L-methionine:caffeoyl-CoA 3-O-methyltransferase
   S-Adenosyl-L-methionine + 5-Hydroxyferuloyl-CoA -> H+ + S-Adenosyl-L-homocysteine + Sinapoyl-CoA  (cytosol)
   Genes: LOC100280420

12. S-Adenosyl-L-methionine:3,4-dihydroxy-trans-cinnamate 3-O-methyltransferase
   S-Adenosyl-L-methionine + Caffeate <-> H+ + S-Adenosyl-L-homocysteine + Ferulate  (cytosol)

13. R08987
   S-Adenosyl-L-methionine + N1,N5,N10-Tri-(hydroxyferuloyl)-spermidine <-> S-Adenosyl-L-homocysteine + N1,N5-Tri-di(hydroxyferuloyl)-N10-sinapoyl-spermidine  (cytosol)
   Genes: LOC103643994 or LOC103643994

14. Coniferyl aldehyde:NADP oxidoreductase
   2 H+ + NADPH + Ferulate -> H2O + NADP+ + Coniferyl aldehyde  (cytosol)
   Genes: GRMZM2G062029 or (GRMZM2G062029 and GRMZM2G062029)

15. coniferyl alcohol:NADP+ oxidoreductase
   H+ + NADPH + Coniferyl aldehyde -> NADP+ + Coniferyl alcohol  (cytosol)
   Genes: LOC100285661 or LOC100285661 or LOC100382424 or LOC100282107 or LOC100382424 or LOC103652794

16. rxn04427
   H+ + Oxygen + NADPH + Coniferyl alcohol -> H2O + NADP+ + 5-Hydroxyconiferyl alcohol  (cytosol)
   Genes: LOC100286139

17. S-adenosyl-L-methionine:3,4-dihydroxy-trans-cinnamate 3-O-methyltransferase
   S-Adenosyl-L-methionine + 5-Hydroxyconiferyl alcohol -> S-Adenosyl-L-homocysteine + Sinapyl alcohol  (cytosol)
   Genes: (LOC100273566 and LOC100283232) or GRMZM2G151087

18. rxn04426
   H+ + Oxygen + NADPH + Coniferyl aldehyde -> H2O + NADP+ + 5-Hydroxyconiferaldehyde  (cytosol)
   Genes: LOC100191179

19. S-adenosyl-L-methionine:3,4-dihydroxy-trans-cinnamate 3-O-methyltransferase
   S-Adenosyl-L-methionine + 5-Hydroxyconiferaldehyde -> S-Adenosyl-L-homocysteine + Sinapoyl aldehyde  (cytosol)
   Genes: LOC100383498 or LOC100274137

20. Sinapyl alcohol:NADP+ oxidoreductase
   H+ + NADPH + Sinapoyl aldehyde -> NADP+ + Sinapyl alcohol  (cytosol)
   Genes: (LOC606466 and LOC542177 and LOC542177 and LOC100282820 and LOC542177 and LOC542177 and LOC100283899 and LOC606466 and LOC542177 and LOC100283452) or LOC542177

21. rxn02554
   H+ + Oxygen + NADPH + Ferulate -> H2O + NADP+ + 5-Hydroxyferulate  (cytosol)
   Genes: LOC100274239 or LOC100274239 or LOC100194071

22. 4-coumarate:CoA ligase (AMP-forming)
   ATP + CoA + 5-Hydroxyferulate <-> H+ + Diphosphate + AMP + 5-Hydroxyferuloyl-CoA  (cytosol)
   Genes: LOC100191875 or LOC100285808 or LOC100191875 or LOC100192579 or LOC100274057

23. p-coumarate 3-hydroxylase
   4-Coumarate -> Caffeate  (cytosol)
   Genes: GRMZM2G042269

24. Caffeate:CoA ligase (AMP-forming); 3,4-Dihydroxy-trans-cinnamate:CoA ligase (AMP-forming)
   ATP + CoA + Caffeate -> Diphosphate + AMP + Caffeoyl-CoA  (cytosol)
   Genes: LOC100193279

25. rxn02415
   H+ + Caffeate <-> CO2 + 3,4-Dihydroxystyrene  (cytosol)
   Genes: LOC100274137

26. 4-Coumaroyl-CoA:shikimate O-(hydroxycinnamoyl)transferase
   p-Coumaroyl-CoA + Shikimate -> CoA + 4-Coumaroylshikimate  (cytosol)

27. trans-5-O-(4-coumaroyl)-D-shikimate,NADPH:oxygen oxidoreductase', "(3'-hydorxylating)
   H+ + Oxygen + NADPH + 4-Coumaroylshikimate -> H2O + NADP+ + 5-O-Caffeoylshikimic acid  (cytosol)
   Genes: GRMZM2G151087

28. 5-O-caffeoylshikimic acid:shikimate hydroxycinnamoyltransferase
   CoA + 5-O-Caffeoylshikimic acid -> Caffeoyl-CoA + Shikimate  (cytosol)
   Genes: LOC100286139